Pentose phosphate pathway in Achromobacter xylosoxidans
Subsystem of Achromobacter xylosoxidans JMCD_G1434 (cristalzucsd/Achromobacter_xylosoxidans), a genome-scale metabolic model of Achromobacter xylosoxidans. It holds 11 reactions and 11 genes.
The model file names no subsystems; reactions are grouped by the subsystem or pathway that their identifiers have in BiGG, VMH, KEGG or MetaCyc, so a group may be only a fragment of its pathway.

reaction | equation | compartment | EC | gene rule | PMID
FBA3: Sedoheptulose 1,7-bisphosphate D-glyceraldehyde-3-phosphate-lyase | Sedoheptulose 1,7-bisphosphate <=> Dihydroxyacetone phosphate + D-Erythrose 4-phosphate | cytoplasm | 4.1.2.13 | fig|222.468.peg.3292 | -
TALA: Transaldolase | Glyceraldehyde 3-phosphate + Sedoheptulose 7-phosphate <=> D-Erythrose 4-phosphate + D-Fructose 6-phosphate | cytoplasm | 2.2.1.2 | fig|222.468.peg.3211 or fig|222.468.peg.3211 | -
TKT2: Transketolase | D-Xylulose 5-phosphate + D-Erythrose 4-phosphate <=> Glyceraldehyde 3-phosphate + D-Fructose 6-phosphate | cytoplasm | 2.2.1.1 | (fig|222.468.peg.2522 and fig|222.468.peg.2523) or fig|222.468.peg.3353 | -
TKT1: Transketolase | Alpha-D-Ribose 5-phosphate + D-Xylulose 5-phosphate <=> Glyceraldehyde 3-phosphate + Sedoheptulose 7-phosphate | cytoplasm | 2.2.1.1 | fig|222.468.peg.3353 or fig|222.468.peg.2523 or fig|222.468.peg.3353 | -
RPI: Ribose-5-phosphate isomerase | Alpha-D-Ribose 5-phosphate <=> D-Ribulose 5-phosphate | cytoplasm | 5.3.1.6 | fig|222.468.peg.7329 | -
RPE: Ribulose 5-phosphate 3-epimerase | D-Ribulose 5-phosphate <=> D-Xylulose 5-phosphate | cytoplasm | 5.1.3.1 | fig|222.468.peg.5452 | -
G6PDH2r: Glucose 6-phosphate dehydrogenase | NADP+ + D-Glucose 6-phosphate <=> H+ + 6-phospho-D-glucono-1,5-lactone + NADPH | cytoplasm | 1.1.1.363, 1.1.1.49 | fig|222.468.peg.7383 | -
PGL: 6-phosphogluconolactonase | H2O + 6-phospho-D-glucono-1,5-lactone => H+ + 6-Phospho-D-gluconate | cytoplasm | 3.1.1.31 | fig|222.468.peg.3053 | -
EDD: 6-phosphogluconate dehydratase | 6-Phospho-D-gluconate => H2O + 2-Dehydro-3-deoxy-D-gluconate 6-phosphate | cytoplasm | 4.2.1.12 | fig|222.468.peg.6029 | -
EDA: 2-dehydro-3-deoxy-phosphogluconate aldolase | 2-Dehydro-3-deoxy-D-gluconate 6-phosphate => Glyceraldehyde 3-phosphate + Pyruvate | cytoplasm | 4.1.2.14, 4.1.2.55 | fig|222.468.peg.6257 | -
GND: Phosphogluconate dehydrogenase | 6-Phospho-D-gluconate + NADP+ => D-Ribulose 5-phosphate + NADPH + CO2 | cytoplasm | 1.1.1.44, 1.1.1.351 | - | -